CoA synthesis in Streptococcus pneumoniae GA04216
Subsystem of AGORA2 Streptococcus pneumoniae GA04216, a genome-scale metabolic model of Streptococcus pneumoniae GA04216, version 2.01. It holds 9 reactions and 8 genes.

reaction | equation | compartment | EC | gene rule | PMID
acyl-carrier protein synthase | apoprotein + CoA => acyl carrier protein + H+ + adenosine 3,5-bismonophosphate(4-) | cytosol | 2.7.8.7 | CN21_RS10810 | -
2 dehydropantoate 2 reductase | 2-Dehydropantoate + H+ + NADPH <=> NADP+ + (R)-Pantoate | cytosol | 1.1.1.169 | CN21_RS05120 | -
Pantothenate Kinase | ATP + (R)-Pantothenate => D-4-Phosphopantothenate + ADP + H+ | cytosol | 2.7.1.33 | 1069624.3.787_7.peg | -
Phosphopantothenate-Cysteine Ligase | D-4-Phosphopantothenate + ATP + L-cysteine => N-((R)-4-Phosphopantothenoyl)-L-cysteine + AMP + H+ + Diphosphate | cytosol | 6.3.2.-, 6.3.2.5 | CN21_RS08585 | -
Phosphopantothenoylcysteine Decarboxylase | N-((R)-4-Phosphopantothenoyl)-L-cysteine + H+ => CO2 + Pantetheine 4-phosphate | cytosol | 4.1.1.36 | 1069624.3.1150.peg | -
Phosphopantetheine Adenylyltransferase (Ec 2.7.7.3) | ATP + H+ + Pantetheine 4-phosphate => Dephospho-CoA + Diphosphate | cytosol | - | 1069624.3.1871_15.peg | -
Dephospho Coenzyme A Kinase | ATP + Dephospho-CoA => ADP + CoA + H+ | cytosol | 2.7.1.24 | 1069624.3.926_12.peg | -
ATP:Pantothenate 4-Phosphotransferase | ATP + pantetheine <=> ADP + H+ + Pantetheine 4-phosphate | cytosol | 2.7.1.33 | 1069624.3.787_7.peg | -
(R)-4-Phosphopantothenate:L-Cysteine Ligase Ec:6.3.2.5 | D-4-Phosphopantothenate + CTP + L-cysteine => N-((R)-4-Phosphopantothenoyl)-L-cysteine + CMP + H+ + Diphosphate | cytosol | 6.3.2.5 | 1069624.3.1149.peg | -